# Biosynthesis of secondary metabolites - Janibacter alittae (part 2 of 2)
KEGG pathway jai01110
Organism: Janibacter alittae (Prokaryotes > Bacteria > Actinomycetota > Janibacter)
The steps and any description are KEGG's general ones. This genome's genes are matched to them by orthology.
Only part of this genome's gene assignments is listed here.

## Further reactions
  Indoleglycerol phosphate <=> L-Tryptophan. L-Serine + Indoleglycerol phosphate <=> L-Tryptophan + D-Glyceraldehyde 3-phosphate + H2O (R02722, EC 4.2.1.20). Catalysed by tryptophan synthase alpha chain: trpA; tryptophan synthase beta chain: trpB.
  Prephenate <=> Phenylpyruvate. Prephenate <=> Phenylpyruvate + H2O + CO2 (R01373, EC 4.2.1.51). Catalysed by prephenate dehydratase: pheA (V1351_00240).
  Phenylpyruvate <=> L-Phenylalanine. L-Phenylalanine + 2-Oxoglutarate <=> Phenylpyruvate + L-Glutamate (R00694, EC 2.6.1.9). Catalysed by histidinol-phosphate aminotransferase: V1351_09590.
  Fe-coproporphyrin III <=> Heme. Fe-coproporphyrin III + 2 Hydrogen peroxide <=> Heme + 2 CO2 + 4 H2O (R11522, EC 1.3.98.5). Catalysed by hydrogen peroxide-dependent heme synthase: hemQ (V1351_07135).
  L-Arogenate <=> L-Phenylalanine. L-Arogenate <=> L-Phenylalanine + H2O + CO2 (R00691, EC 4.2.1.51). Catalysed by prephenate dehydratase: pheA.
  L-Histidine => Hercynine. L-Histidine + 3 S-Adenosyl-L-methionine + H+ <=> Hercynine + 3 S-Adenosyl-L-homocysteine (R01169, EC 2.1.1.44). Catalysed by L-histidine Nalpha-methyltransferase: egtD (V1351_00740).
  Ultra-long-chain mono-unsaturated 3-oxo-fatty acyl-[acyl-carrier protein] <=> Ultra-long-chain mono-unsaturated (3R)-3-hydroxyacyl-[acyl-carrier protein]. Ultra-long-chain mono-unsaturated (3R)-3-hydroxyacyl-[acyl-carrier protein] + NADP+ <=> Ultra-long-chain mono-unsaturated 3-oxo-fatty acyl-[acyl-carrier protein] + NADPH + H+ (R13267, EC 1.1.1.-). Catalysed by meromycolic acid 3-oxoacyl-[acyl-carrier protein] reductase: fabG (V1351_08440).
  Ultra-long-chain mono-unsaturated trans-2-enoyl-[acyl-carrier protein] <=> Ultra-long-chain mono-unsaturated acyl-[acyl-carrier protein]. Ultra-long-chain mono-unsaturated acyl-[acyl-carrier protein] + NAD+ <=> Ultra-long-chain mono-unsaturated trans-2-enoyl-[acyl-carrier protein] + NADH + H+ (R13269, EC 1.3.1.118). Catalysed by meromycolic acid enoyl-[acyl-carrier protein] reductase: fabI (V1351_08435).
  Ultra-long-chain di-unsaturated 3-oxo-fatty acyl-[acyl-carrier protein] <=> Ultra-long-chain di-unsaturated (3R)-3-hydroxyacyl-[acyl-carrier protein]. Ultra-long-chain di-unsaturated (3R)-3-hydroxyacyl-[acyl-carrier protein] + NADP+ <=> Ultra-long-chain di-unsaturated 3-oxo-fatty acyl-[acyl-carrier protein] + NADPH + H+ (R13271, EC 1.1.1.-). Catalysed by meromycolic acid 3-oxoacyl-[acyl-carrier protein] reductase: fabG.
  Ultra-long-chain di-unsaturated trans-2-enoyl-[acyl-carrier protein] <=> Ultra-long-chain di-unsaturated acyl-[acyl-carrier protein]. Ultra-long-chain di-unsaturated acyl-[acyl-carrier protein] + NAD+ <=> Ultra-long-chain di-unsaturated trans-2-enoyl-[acyl-carrier protein] + NADH + H+ (R13273, EC 1.3.1.118). Catalysed by meromycolic acid enoyl-[acyl-carrier protein] reductase: fabI.
  Acetaldehyde <=> Acetate. Acetaldehyde + NADP+ + H2O <=> Acetate + NADPH + H+ (R00711, EC 1.2.1.-). Catalysed by aldehyde dehydrogenase: V1351_14145.
  Malonyl-CoA <=> Dodecanoyl-[acyl-carrier protein]. Malonyl-CoA + Acetyl-CoA <=> Dodecanoyl-[acyl-carrier protein] (R11671). Catalysed by 3-oxoacyl-[acyl-carrier protein] reductase: V1351_02560.
  Pyruvate <=> Phosphoenolpyruvate. ATP + Pyruvate <=> ADP + Phosphoenolpyruvate (R00200, EC 2.7.1.40). Catalysed by pyruvate kinase: pyk (V1351_08820).
  Pyruvate <=> Acetyl-CoA. Pyruvate + CoA + NAD+ <=> Acetyl-CoA + CO2 + NADH + H+ (R00209, EC 1.2.1.104). Catalysed by pyruvate dehydrogenase E1 component: aceE (V1351_09725); dihydrolipoyl dehydrogenase: lpdA; pyruvate dehydrogenase E2 component (dihydrolipoyllysine-residue acetyltransferase): sucB (V1351_06635).
  Pyruvate <=> Acetyl-CoA. 2 Reduced ferredoxin + Acetyl-CoA + CO2 + 2 H+ <=> 2 Oxidized ferredoxin + Pyruvate + CoA (R01196, EC 1.2.7.11). Catalysed by 2-oxoglutarate/2-oxoacid ferredoxin oxidoreductase subunit beta: V1351_02325.
  L-Tyrosine <=> 3-(4-Hydroxyphenyl)pyruvate. L-Tyrosine + 2-Oxoglutarate <=> 3-(4-Hydroxyphenyl)pyruvate + L-Glutamate (R00734, EC 2.6.1.9). Catalysed by histidinol-phosphate aminotransferase: V1351_09590.
  Dimethylallyl diphosphate <=> tRNA containing 6-isopentenyladenosine. Dimethylallyl diphosphate + tRNA adenine <=> Diphosphate + tRNA containing 6-isopentenyladenosine (R01122, EC 2.5.1.75). Catalysed by tRNA dimethylallyltransferase: miaA (V1351_10170).
  2-Oxoglutarate <=> Succinyl-CoA. 2 Reduced ferredoxin + Succinyl-CoA + CO2 + 2 H+ <=> 2 Oxidized ferredoxin + 2-Oxoglutarate + CoA (R01197, EC 1.2.7.11, 1.2.7.3). Catalysed by 2-oxoglutarate/2-oxoacid ferredoxin oxidoreductase subunit beta: V1351_02325.
  2-Oxoglutarate <=> Succinyl-CoA. 2-Oxoglutarate + CoA + NAD+ <=> Succinyl-CoA + CO2 + NADH + H+ (R08549, EC 1.2.1.105). Catalysed by dihydrolipoyl dehydrogenase: lpdA; multifunctional 2-oxoglutarate metabolism enzyme: V1351_04125.
  L-Glutamate <=> 2-Oxoglutarate. 2 L-Glutamate + NADP+ <=> L-Glutamine + 2-Oxoglutarate + NADPH + H+ (R00114, EC 1.4.1.13). Catalysed by glutamate synthase (NADPH) large chain: gltB (V1351_08830).
  L-Glutamate <=> L-Glutamyl 5-phosphate. ATP + L-Glutamate <=> ADP + L-Glutamyl 5-phosphate (R00239, EC 2.7.2.11). Catalysed by glutamate 5-kinase: proB (V1351_05475).
  N-Acetyl-L-glutamate <=> N-Acetyl-L-glutamate 5-phosphate. ATP + N-Acetyl-L-glutamate <=> ADP + N-Acetyl-L-glutamate 5-phosphate (R02649, EC 2.7.2.8). Catalysed by acetylglutamate kinase: argB (V1351_09495).
  L-Glutamate + L-Aspartate 4-semialdehyde <=> 2-Oxoglutarate + L-2,4-Diaminobutanoate (R06977, EC 2.6.1.76). Catalysed by diaminobutyrate-2-oxoglutarate transaminase: ectB (V1351_07990).
  Uroporphyrinogen I <=> Coproporphyrinogen I. Uroporphyrinogen I <=> Coproporphyrinogen I + 4 CO2 (R04972, EC 4.1.1.37). Catalysed by uroporphyrinogen decarboxylase: hemE.
  Coproporphyrinogen III <=> Coproporphyrin III. Coproporphyrinogen III + 3 Oxygen <=> Coproporphyrin III + 3 Hydrogen peroxide (R04178, EC 1.3.3.15). Catalysed by protoporphyrinogen/coproporphyrinogen III oxidase: hemG.
  3-Phospho-D-glycerate <=> 3-Phosphonooxypyruvate. 3-Phospho-D-glycerate + NAD+ <=> 3-Phosphonooxypyruvate + NADH + H+ (R01513, EC 1.1.1.95). Catalysed by D-3-phosphoglycerate dehydrogenase / 2-oxoglutarate reductase: serA (V1351_12125).
  L-Serine <=> O-Phospho-L-serine. O-Phospho-L-serine + H2O <=> L-Serine + Orthophosphate (R00582, EC 3.1.3.3). Catalysed by phosphoserine phosphatase: serB (V1351_08430).
  O-Phospho-L-serine <=> 3-Phosphonooxypyruvate. O-Phospho-L-serine + 2-Oxoglutarate <=> 3-Phosphonooxypyruvate + L-Glutamate (R04173, EC 2.6.1.52). Catalysed by phosphoserine aminotransferase: serC (V1351_01660).
  L-Cystathionine <=> L-Homocysteine. L-Cystathionine + H2O <=> L-Homocysteine + Ammonia + Pyruvate (R01286, EC 4.4.1.13). Catalysed by cysteine-S-conjugate beta-lyase: V1351_08000.
  L-Homocysteine <=> L-Methionine. 5-Methyltetrahydrofolate + L-Homocysteine <=> Tetrahydrofolate + L-Methionine (R00946, EC 2.1.1.13). Catalysed by 5-methyltetrahydrofolate--homocysteine methyltransferase: metH (V1351_08295).
  D-Glycerate <=> 2-Phospho-D-glycerate. D-Glycerate + ATP <=> 2-Phospho-D-glycerate + ADP (R08572, EC 2.7.1.165). Catalysed by glycerate 2-kinase: V1351_06230, V1351_06700.
  2-Phospho-D-glycerate <=> Phosphoenolpyruvate. 2-Phospho-D-glycerate <=> Phosphoenolpyruvate + H2O (R00658, EC 4.2.1.11). Catalysed by enolase 1/2/3: eno (V1351_12350).
  Ammonia <=> L-Glutamine. L-Glutamine + H2O <=> L-Glutamate + Ammonia (R00256, EC 3.5.1.2, 6.3.5.5). Catalysed by carbamoyl-phosphate synthase large subunit: carB; carbamoyl-phosphate synthase small subunit: carA; phosphoribosylformylglycinamidine synthase subunit PurQ / glutaminase: purQ (V1351_00895).
  L-Proline <=> (S)-1-Pyrroline-5-carboxylate. L-Proline + NAD+ <=> (S)-1-Pyrroline-5-carboxylate + NADH + H+ (R01248, EC 1.5.1.2). Catalysed by pyrroline-5-carboxylate reductase: proC (V1351_12590).
  L-Proline <=> (S)-1-Pyrroline-5-carboxylate. L-Proline + NADP+ <=> (S)-1-Pyrroline-5-carboxylate + NADPH + H+ (R01251, EC 1.5.1.2). Catalysed by pyrroline-5-carboxylate reductase: proC.
  ATP + Glycerol <=> ADP + sn-Glycerol 3-phosphate (R00847, EC 2.7.1.30). Catalysed by glycerol kinase: glpK (V1351_10140).
  ADP <=> ATP. ATP + NDP <=> ADP + Nucleoside triphosphate (R00331, EC 2.7.4.6). Catalysed by nucleoside-diphosphate kinase: ndk (V1351_10500).
  N-Acetyl-L-glutamate 5-semialdehyde <=> N-Acetyl-L-glutamate 5-phosphate. N-Acetyl-L-glutamate 5-semialdehyde + Orthophosphate + NADP+ <=> N-Acetyl-L-glutamate 5-phosphate + NADPH + H+ (R03443, EC 1.2.1.38). Catalysed by N-acetyl-gamma-glutamyl-phosphate reductase: argC (V1351_09505).
  sn-Glycerol 3-phosphate <=> Glycerone phosphate. sn-Glycerol 3-phosphate + NAD+ <=> Glycerone phosphate + NADH + H+ (R00842, EC 1.1.1.94). Catalysed by glycerol-3-phosphate dehydrogenase (NAD(P)+): V1351_04815.
  sn-Glycerol 3-phosphate <=> Glycerone phosphate. sn-Glycerol 3-phosphate + NADP+ <=> Glycerone phosphate + NADPH + H+ (R00844, EC 1.1.1.94). Catalysed by glycerol-3-phosphate dehydrogenase (NAD(P)+): V1351_04815.
  D-Ribulose 5-phosphate <=> D-Xylulose 5-phosphate (R01529, EC 5.1.3.1). Catalysed by ribulose-phosphate 3-epimerase: rpe (V1351_08920).
  D-Fructose 1,6-bisphosphate <=> Glycerone phosphate + D-Glyceraldehyde 3-phosphate (R01068, EC 4.1.2.13). Catalysed by fructose-bisphosphate aldolase, class II: fbaA (V1351_00825).
  D-Glyceraldehyde 3-phosphate <=> Glycerone phosphate (R01015, EC 5.3.1.1). Catalysed by triosephosphate isomerase (TIM): tpiA (V1351_08595).
  D-Glyceraldehyde 3-phosphate <=> 3-Phospho-D-glyceroyl phosphate. D-Glyceraldehyde 3-phosphate + Orthophosphate + NAD+ <=> 3-Phospho-D-glyceroyl phosphate + NADH + H+ (R01061, EC 1.2.1.12). Catalysed by glyceraldehyde 3-phosphate dehydrogenase (phosphorylating): gap (V1351_08605).
  D-Glyceraldehyde 3-phosphate + D-Fructose 6-phosphate <=> D-Erythrose 4-phosphate + D-Xylulose 5-phosphate. D-Fructose 6-phosphate + D-Glyceraldehyde 3-phosphate <=> D-Erythrose 4-phosphate + D-Xylulose 5-phosphate (R01067, EC 2.2.1.1). Catalysed by transketolase: tkt (V1351_08555).
  D-Glyceraldehyde 3-phosphate + Sedoheptulose 7-phosphate <=> D-Xylulose 5-phosphate + D-Ribose 5-phosphate. Sedoheptulose 7-phosphate + D-Glyceraldehyde 3-phosphate <=> D-Ribose 5-phosphate + D-Xylulose 5-phosphate (R01641, EC 2.2.1.1). Catalysed by transketolase: tkt.
  D-Glyceraldehyde 3-phosphate + Sedoheptulose 7-phosphate <=> D-Erythrose 4-phosphate + D-Fructose 6-phosphate. Sedoheptulose 7-phosphate + D-Glyceraldehyde 3-phosphate <=> D-Erythrose 4-phosphate + D-Fructose 6-phosphate (R08575, EC 2.2.1.2). Catalysed by transaldolase: tal (V1351_08560).
  D-Fructose 6-phosphate <=> D-Fructose 1,6-bisphosphate. D-Fructose 1,6-bisphosphate + H2O <=> D-Fructose 6-phosphate + Orthophosphate (R00762, EC 3.1.3.11). Catalysed by fructose-1,6-bisphosphatase II: glpX (V1351_03035).
  2-Oxoadipate <=> Glutaryl-CoA. 2-Oxoadipate + CoA + NAD+ <=> Glutaryl-CoA + CO2 + NADH + H+ (R01933, EC 1.2.1.-). Catalysed by dihydrolipoyl dehydrogenase: lpdA.
  Indole <=> L-Tryptophan. L-Serine + Indole <=> L-Tryptophan + H2O (R00674, EC 4.2.1.20). Catalysed by tryptophan synthase alpha chain: trpA; tryptophan synthase beta chain: trpB.
  (S)-Malate <=> Fumarate. (S)-Malate <=> Fumarate + H2O (R01082, EC 4.2.1.2). Catalysed by fumarate hydratase, class II: fumC (V1351_14930).
  D-Glucose 1-phosphate <=> alpha-D-Glucose 6-phosphate (R00959, EC 5.4.2.2). Catalysed by phosphoglucomutase: pgm (V1351_14065).
  beta-D-Glucose 6-phosphate <=> D-Glucono-1,5-lactone 6-phosphate. beta-D-Glucose 6-phosphate + NADP+ <=> D-Glucono-1,5-lactone 6-phosphate + NADPH + H+ (R02736, EC 1.1.1.363, 1.1.1.49). Catalysed by glucose-6-phosphate 1-dehydrogenase: zwf (V1351_08570).
  D-Glucono-1,5-lactone 6-phosphate <=> 6-Phospho-D-gluconate. D-Glucono-1,5-lactone 6-phosphate + H2O <=> 6-Phospho-D-gluconate (R02035, EC 3.1.1.31). Catalysed by 6-phosphogluconolactonase: pgl (V1351_08580).
  6-Phospho-D-gluconate <=> D-Ribulose 5-phosphate. 6-Phospho-D-gluconate + NADP+ <=> D-Ribulose 5-phosphate + CO2 + NADPH + H+ (R01528, EC 1.1.1.44). Catalysed by 6-phosphogluconate dehydrogenase: gnd (V1351_16080).
  6-Phospho-D-gluconate <=> D-Ribulose 5-phosphate. 6-Phospho-D-gluconate + NAD+ <=> D-Ribulose 5-phosphate + CO2 + NADH + H+ (R10221, EC 1.1.1.343). Catalysed by 6-phosphogluconate dehydrogenase: gnd.
  beta-D-Glucose 6-phosphate <=> D-Glucono-1,5-lactone 6-phosphate. beta-D-Glucose 6-phosphate + NAD+ <=> D-Glucono-1,5-lactone 6-phosphate + NADH + H+ (R10907, EC 1.1.1.363). Catalysed by glucose-6-phosphate 1-dehydrogenase: zwf.
  D-Glucose 1-phosphate <=> D-Glucose 6-phosphate (R08639, EC 5.4.2.2). Catalysed by phosphoglucomutase: pgm.
  D-Glucose 6-phosphate <=> 1D-myo-Inositol 3-phosphate (R07324, EC 5.5.1.4). Catalysed by myo-inositol-1-phosphate synthase: V1351_15835.
  Starch <=> D-Glucose 1-phosphate. Starch + Orthophosphate <=> Amylose + D-Glucose 1-phosphate (R02111, EC 2.4.1.1). Catalysed by glycogen phosphorylase: glgP (V1351_04465); 4-alpha-glucanotransferase: malQ (V1351_03325).
  Succinate <=> Succinyl-CoA. ATP + Succinate + CoA <=> ADP + Orthophosphate + Succinyl-CoA (R00405, EC 6.2.1.5). Catalysed by succinyl-CoA synthetase alpha subunit: sucD (V1351_11955); succinyl-CoA synthetase beta subunit: sucC (V1351_11960).
  Succinate <=> Fumarate. Quinone + Succinate <=> Hydroquinone + Fumarate (R02164, EC 1.3.5.1). Catalysed by succinate dehydrogenase flavoprotein subunit: V1351_12495.
  Aminofructose 6-phosphate <=> Iminoerythrose 4-phosphate. Aminofructose 6-phosphate + D-Ribose 5-phosphate <=> Iminoerythrose 4-phosphate + Sedoheptulose 7-phosphate (R06590, EC 2.2.1.1). Catalysed by transketolase: tkt.
  IMP <=> 1-(5'-Phosphoribosyl)-5-formamido-4-imidazolecarboxamide. IMP + H2O <=> 1-(5'-Phosphoribosyl)-5-formamido-4-imidazolecarboxamide (R01127, EC 3.5.4.10). Catalysed by phosphoribosylaminoimidazolecarboxamide formyltransferase / IMP cyclohydrolase: purH (V1351_11910).
  Xanthosine 5'-phosphate <=> Xanthine. Xanthosine 5'-phosphate + Diphosphate <=> Xanthine + 5-Phospho-alpha-D-ribose 1-diphosphate (R02142, EC 2.4.2.8). Catalysed by hypoxanthine phosphoribosyltransferase: hpt (V1351_12830).
  Xanthosine 5'-phosphate <=> Xanthosine. Xanthosine 5'-phosphate + H2O <=> Xanthosine + Orthophosphate (R02719, EC 3.1.3.5). Catalysed by 5'-nucleotidase: V1351_00930.
  L-Asparagine <=> L-Aspartate. L-Asparagine + H2O <=> L-Aspartate + Ammonia (R00485, EC 3.5.1.1). Catalysed by L-asparaginase: V1351_06190.
  Sulfate <=> Adenylyl sulfate. ATP + Sulfate <=> Diphosphate + Adenylyl sulfate (R00529, EC 2.7.7.4). Catalysed by sulfate adenylyltransferase subunit 1: V1351_04070; sulfate adenylyltransferase subunit 2: cysD (V1351_04065); sulfate adenylyltransferase: cysC (V1351_04060).
  5-Phosphoribosylamine <=> 5-Phospho-alpha-D-ribose 1-diphosphate. 5-Phosphoribosylamine + Diphosphate + L-Glutamate <=> L-Glutamine + 5-Phospho-alpha-D-ribose 1-diphosphate + H2O (R01072, EC 2.4.2.14). Catalysed by amidophosphoribosyltransferase: purF (V1351_00950).
  beta-D-Glucose <=> beta-D-Glucose 6-phosphate. Polyphosphate + beta-D-Glucose <=> Polyphosphate + beta-D-Glucose 6-phosphate (R02187, EC 2.7.1.63). Catalysed by polyphosphate glucokinase: V1351_09630.
  alpha-D-Glucose <=> alpha-D-Glucose 6-phosphate. Polyphosphate + alpha-D-Glucose <=> Polyphosphate + alpha-D-Glucose 6-phosphate (R02189, EC 2.7.1.63). Catalysed by polyphosphate glucokinase: V1351_09630.
  (S)-3-Hydroxybutanoyl-CoA <=> Crotonoyl-CoA. (S)-3-Hydroxybutanoyl-CoA <=> Crotonoyl-CoA + H2O (R03026, EC 4.2.1.17). Catalysed by enoyl-CoA hydratase: V1351_04485.
  5-Phosphoribosylamine <=> 5'-Phosphoribosylglycinamide. ATP + 5-Phosphoribosylamine + Glycine <=> ADP + Orthophosphate + 5'-Phosphoribosylglycinamide (R04144, EC 6.3.4.13). Catalysed by phosphoribosylamine---glycine ligase: purD (V1351_00855).
  5'-Phosphoribosylglycinamide <=> 5'-Phosphoribosyl-N-formylglycinamide. 10-Formyltetrahydrofolate + 5'-Phosphoribosylglycinamide <=> Tetrahydrofolate + 5'-Phosphoribosyl-N-formylglycinamide (R04325, EC 2.1.2.2). Catalysed by phosphoribosylglycinamide formyltransferase 1: purN (V1351_11915).
  5'-Phosphoribosyl-N-formylglycinamide <=> 2-(Formamido)-N1-(5'-phosphoribosyl)acetamidine. ATP + 5'-Phosphoribosyl-N-formylglycinamide + L-Glutamine + H2O <=> ADP + Orthophosphate + 2-(Formamido)-N1-(5'-phosphoribosyl)acetamidine + L-Glutamate (R04463, EC 6.3.5.3). Catalysed by phosphoribosylformylglycinamidine synthase subunit PurS: purS (V1351_00890); phosphoribosylformylglycinamidine synthase subunit PurQ / glutaminase: purQ; phosphoribosylformylglycinamidine synthase subunit PurL: purL (V1351_00900).
  2-(Formamido)-N1-(5'-phosphoribosyl)acetamidine <=> Aminoimidazole ribotide. ATP + 2-(Formamido)-N1-(5'-phosphoribosyl)acetamidine <=> ADP + Orthophosphate + Aminoimidazole ribotide (R04208, EC 6.3.3.1). Catalysed by phosphoribosylformylglycinamidine cyclo-ligase: purM (V1351_00955).
  5-Carboxyamino-1-(5-phospho-D-ribosyl)imidazole <=> 1-(5-Phospho-D-ribosyl)-5-amino-4-imidazolecarboxylate (R07405, EC 5.4.99.18). Catalysed by 5-(carboxyamino)imidazole ribonucleotide mutase: purE (V1351_11605).
  1-(5'-Phosphoribosyl)-5-amino-4-(N-succinocarboxamide)-imidazole <=> 1-(5'-Phosphoribosyl)-5-amino-4-imidazolecarboxamide. 1-(5'-Phosphoribosyl)-5-amino-4-(N-succinocarboxamide)-imidazole <=> Fumarate + 1-(5'-Phosphoribosyl)-5-amino-4-imidazolecarboxamide (R04559, EC 4.3.2.2). Catalysed by adenylosuccinate lyase: purB (V1351_13785).
  1-(5'-Phosphoribosyl)-5-amino-4-imidazolecarboxamide <=> 1-(5'-Phosphoribosyl)-5-formamido-4-imidazolecarboxamide. 10-Formyltetrahydrofolate + 1-(5'-Phosphoribosyl)-5-amino-4-imidazolecarboxamide <=> Tetrahydrofolate + 1-(5'-Phosphoribosyl)-5-formamido-4-imidazolecarboxamide (R04560, EC 2.1.2.3). Catalysed by phosphoribosylaminoimidazolecarboxamide formyltransferase / IMP cyclohydrolase: purH.
  (2S,3S)-3-Hydroxy-2-methylbutanoyl-CoA <=> 2-Methylbut-2-enoyl-CoA. (2S,3S)-3-Hydroxy-2-methylbutanoyl-CoA <=> 2-Methylbut-2-enoyl-CoA + H2O (R04204, EC 4.2.1.17). Catalysed by enoyl-CoA hydratase: V1351_04485.
  Butanoyl-CoA <=> Crotonoyl-CoA. Butanoyl-CoA + NADP+ <=> Crotonoyl-CoA + NADPH + H+ (R09738, EC 1.3.1.86). Catalysed by crotonyl-CoA reductase: ccrA (V1351_04375).
  Links Very-long-chain (3R)-3-hydroxyacyl-[acyl-carrier protein] and Very-long-chain 3-oxoacyl-[acyl-carrier protein]. Very-long-chain (3R)-3-hydroxyacyl-[acyl-carrier protein] + NADP+ <=> Very-long-chain 3-oxoacyl-[acyl-carrier protein] + NADPH + H+ (R13263, EC 1.1.1.-). Catalysed by meromycolic acid 3-oxoacyl-[acyl-carrier protein] reductase: fabG.
  Links Very-long-chain acyl-[acyl-carrier protein] and Very-long-chain trans-2-enoyl-[acyl-carrier protein]. Very-long-chain acyl-[acyl-carrier protein] + NAD+ <=> Very-long-chain trans-2-enoyl-[acyl-carrier protein] + NADH + H+ (R13265, EC 1.3.1.118). Catalysed by meromycolic acid enoyl-[acyl-carrier protein] reductase: fabI.
  Sucrose <=> D-Fructose. Sucrose + H2O <=> D-Fructose + D-Glucose (R00801, EC 3.2.1.20). Catalysed by alpha-glucosidase: V1351_10765.
  alpha,alpha'-Trehalose 6-phosphate <=> alpha,alpha-Trehalose. alpha,alpha'-Trehalose 6-phosphate + H2O <=> alpha,alpha-Trehalose + Orthophosphate (R02778, EC 3.1.3.12). Catalysed by trehalose 6-phosphate phosphatase: otsB (V1351_01345).
  (S)-3-Methyl-2-oxopentanoic acid + Enzyme N6-(lipoyl)lysine <=> [Dihydrolipoyllysine-residue (2-methylpropanoyl)transferase] S-(2-methylbutanoyl)dihydrolipoyllysine + CO2 (R04225, EC 1.2.4.4). Catalysed by 2-oxoisovalerate dehydrogenase E1 component subunit alpha: pdhA (V1351_13695).
  Enzyme N6-(dihydrolipoyl)lysine + NAD+ <=> Enzyme N6-(lipoyl)lysine + NADH + H+ (R07618, EC 1.8.1.4). Catalysed by dihydrolipoyl dehydrogenase: lpdA.
  Long-chain acyl-[acyl-carrier protein] + NAD+ <=> Long-chain trans-2-enoyl-[acyl-carrier protein] + NADH + H+ (R13261, EC 1.3.1.118). Catalysed by meromycolic acid enoyl-[acyl-carrier protein] reductase: fabI.

## Other genes on the map
  ppdK (V1351_14775): pyruvate, orthophosphate dikinase [K01006; EC 2.7.9.1]

## Modules complete in this genome
  Valine/isoleucine biosynthesis, pyruvate => valine / 2-oxobutanoate => isoleucine (M00019)
  Cysteine biosynthesis, serine => cysteine (M00021)
  Histidine biosynthesis, PRPP => histidine (M00026)
  Pantothenate biosynthesis, valine/L-aspartate => pantothenate (M00119)
  Leucine biosynthesis, 2-oxoisovalerate => 2-oxoisocaproate (M00432)
